Glycosphingolipid biosynthesis - ganglio series in Mycoplasma crocodyli (strain ATCC 51981 / MP145)
Subsystem of Path2Models BMID000000140651, a genome-scale metabolic model of Mycoplasma crocodyli (strain ATCC 51981 / MP145). It holds 2 reactions and 1 gene.
The model assigns no subsystems; reactions are grouped by the KEGG pathway of their KEGG reaction, so a group may be only a fragment of its pathway. Arrows are two-way because the pipeline did not curate directions.

1. (N-Acetylneuraminyl)-galactosylglucosylceramide N-acetylgalactosaminyltransferase (MNXR56880_i), EC 2.4.1.165, 2.4.1.92
   H(+) + UDP + beta-D-GalNAc-(1->4)-[alpha-Neu5Ac-(2->3)]-beta-D-Gal-(1->4)-beta-D-Glc-(1<->1')-Cer <-> UDP-N-acetyl-alpha-D-galactosamine + alpha-N-acetylneuraminyl-(2->3)-alpha-D-galactosyl-(1->4)-beta-D-glucosyl-(1<->1)-ceramide  (intracellular)
   Genes: MCRO_0712

2. N-Acetyl-D-galactosaminyl-(N-acetylneuraminyl)-D-galactosyl-D- glucosylceramide N-acetylhexosaminohydrolase (MNXR59672_i), EC 3.2.1.52
   H2O + beta-D-GalNAc-(1->4)-[alpha-Neu5Ac-(2->3)]-beta-D-Gal-(1->4)-beta-D-Glc-(1<->1')-Cer <-> N-acetyl-D-galactosamine + alpha-N-acetylneuraminyl-(2->3)-alpha-D-galactosyl-(1->4)-beta-D-glucosyl-(1<->1)-ceramide  (intracellular)
   Genes: MCRO_0712